D-sorbitol degradation I in an organism or community that the file does not name
Subsystem of B_producta (DriesClose/Validation-PaRMMoSaHN), a genome-scale metabolic model of an organism or community that the file does not name. It holds 5 reactions and 9 genes.

reaction | equation | compartment | EC | gene rule | PMID
D-Glucitol:NAD+ 2-oxidoreductase | NAD + Sorbitol <=> H+ + NADH + D-Fructose | cytosol | 1.1.1.14 | OCPOBL_03250 or OCPOBL_14245 or OCPOBL_18335 or OCPOBL_19010 or OCPOBL_23830 or OCPOBL_27230 or OCPOBL_27740 or OCPOBL_28625 | -
ATP:D-fructose 6-phosphotransferase | ATP + D-Fructose => H+ + ADP + D-fructose-6-phosphate | cytosol | 2.7.1.4 | OCPOBL_15080 | -
ATP:D-fructose 6-phosphotransferase | ATP + D-Fructose => H+ + ADP + 6-O-phosphonato-beta-D-fructofuranose | cytosol | 2.7.1.4 | OCPOBL_15080 | -
L-iditol:NAD+ 2-oxidoreductase | NAD + L-Iditol <=> H+ + NADH + L-Sorbose | cytosol | 1.1.1.14 | OCPOBL_03250 or OCPOBL_14245 or OCPOBL_18335 or OCPOBL_19010 or OCPOBL_23830 or OCPOBL_27230 or OCPOBL_27740 or OCPOBL_28625 | -
ATP:D-fructose 6-phosphotransferase | ATP + FRUCTOSE => H+ + ADP + 6-O-phosphonato-beta-D-fructofuranose | cytosol | 2.7.1.4 | OCPOBL_15080 | -

Genes: OCPOBL_15080, OCPOBL_03250, OCPOBL_14245, OCPOBL_18335, OCPOBL_19010, OCPOBL_23830, OCPOBL_27230, OCPOBL_27740, OCPOBL_28625